Transport, Inner Membrane in an organism or community that the file does not name
Subsystem of W293_S158.asm1 (Gibbons-Lab/2023_cdiff_venturelli), a genome-scale metabolic model of an organism or community that the file does not name. It holds 67 reactions and 32 genes.
The model file names no subsystems; reactions are grouped by the subsystem or pathway that their identifiers have in BiGG, VMH, KEGG or MetaCyc, so a group may be only a fragment of its pathway.

1. 1,2 diacylglycerol transport via flipping (periplasm to cytoplasm, n-C12:0) (12DGR120tipp)
   1,2-Diacyl-sn-glycerol (didodecanoyl, n-C12:0) [periplasm] → 1,2-Diacyl-sn-glycerol (didodecanoyl, n-C12:0) [cytosol]

2. 1,2 diacylglycerol transport via flipping (periplasm to cytoplasm, n-C14:1) (12DGR141tipp)
   1,2-Diacyl-sn-glycerol (ditetradec-7-enoyl, n-C14:1) [periplasm] → 1,2-Diacyl-sn-glycerol (ditetradec-7-enoyl, n-C14:1) [cytosol]

3. 2-Acyl-sn-glycero-3-phosphoethanolamine (n-C12:0) transporter via facilitated diffusion (periplasm) (2AGPE120tipp)
   2-Acyl-sn-glycero-3-phosphoethanolamine (n-C12:0) [periplasm] → 2-Acyl-sn-glycero-3-phosphoethanolamine (n-C12:0) [cytosol]

4. 2-Acyl-sn-glycero-3-phosphoglycerol (n-C12:0) transporter via facilitated diffusion (periplasm) (2AGPG120tipp)
   2-Acyl-sn-glycero-3-phosphoglycerol (n-C12:0) [periplasm] → 2-Acyl-sn-glycero-3-phosphoglycerol (n-C12:0) [cytosol]

5. 2-Acyl-sn-glycero-3-phosphoglycerol (n-C14:0) transporter via facilitated diffusion (periplasm) (2AGPG140tipp)
   2-Acyl-sn-glycero-3-phosphoglycerol (n-C14:0) [periplasm] → 2-Acyl-sn-glycero-3-phosphoglycerol (n-C14:0) [cytosol]

6. 2-Acyl-sn-glycero-3-phosphoglycerol (n-C14:1) transporter via facilitated diffusion (periplasm) (2AGPG141tipp)
   2-Acyl-sn-glycero-3-phosphoglycerol (n-C14:1) [periplasm] → 2-Acyl-sn-glycero-3-phosphoglycerol (n-C14:1) [cytosol]

7. 2-Acyl-sn-glycero-3-phosphoglycerol (n-C16:0) transporter via facilitated diffusion (periplasm) (2AGPG160tipp)
   2-Acyl-sn-glycero-3-phosphoglycerol (n-C16:0) [periplasm] → 2-Acyl-sn-glycero-3-phosphoglycerol (n-C16:0) [cytosol]

8. 2-Acyl-sn-glycero-3-phosphoglycerol (n-C16:1) transporter via facilitated diffusion (periplasm) (2AGPG161tipp)
   2-Acyl-sn-glycero-3-phosphoglycerol (n-C16:1) [periplasm] → 2-Acyl-sn-glycero-3-phosphoglycerol (n-C16:1) [cytosol]

9. 2-Acyl-sn-glycero-3-phosphoglycerol (n-C18:0) transporter via facilitated diffusion (periplasm) (2AGPG180tipp)
   2-Acyl-sn-glycero-3-phosphoglycerol (n-C18:0) [periplasm] → 2-Acyl-sn-glycero-3-phosphoglycerol (n-C18:0) [cytosol]

10. 2-Acyl-sn-glycero-3-phosphoglycerol (n-C18:1) transporter via facilitated diffusion (periplasm) (2AGPG181tipp)
   2-Acyl-sn-glycero-3-phosphoglycerol (n-C18:1) [periplasm] → 2-Acyl-sn-glycero-3-phosphoglycerol (n-C18:1) [cytosol]

11. AEP transport via ABC system periplasm (AEPabcpp)
   2-Aminoethylphosphonate [periplasm] + ATP [cytosol] + H2O [cytosol] → 2-Aminoethylphosphonate [cytosol] + ADP [cytosol] + H+ [cytosol] + Phosphate [cytosol]
   Genes: W293_S158_k141_17_113 and W293_S158_k141_17_114

12. D-alanyl-D-alanine (DalaDala) transport via ABC system (periplasm) (ALAALAabcpp)
   D-Alanyl-D-alanine [periplasm] + ATP [cytosol] + H2O [cytosol] → ADP [cytosol] + D-Alanyl-D-alanine [cytosol] + H+ [cytosol] + Phosphate [cytosol]
   Genes: W293_S158_k141_55_377 or W293_S158_k141_9_19 or (W293_S158_k141_55_377 and W293_S158_k141_55_379) or (W293_S158_k141_55_378 and W293_S158_k141_9_19)

13. L-alanine transport in via proton symport (periplasm) (ALAt2pp)
   L-Alanine [periplasm] + H+ [periplasm] → L-Alanine [cytosol] + H+ [cytosol]
   Genes: W293_S158_k141_74_233

14. Arginine/agmatine antiport (periplasm) (ARGAGMt7pp)
   Agmatine [cytosol] + L-Arginine [periplasm] ⇌ Agmatine [periplasm] + L-Arginine [cytosol]
   Genes: W293_S158_k141_81_297

15. L-arginine transport via ABC system (periplasm) (ARGabcpp), EC 3.6.3.21
   L-Arginine [periplasm] + ATP [cytosol] + H2O [cytosol] → ADP [cytosol] + L-Arginine [cytosol] + H+ [cytosol] + Phosphate [cytosol]
   Genes: W293_S158_k141_73_158 or W293_S158_k141_80_276

16. L-aspartate transport via ABC system (periplasm) (ASPabcpp), EC 3.6.3.21
   L-Aspartate [periplasm] + ATP [cytosol] + H2O [cytosol] → ADP [cytosol] + L-Aspartate [cytosol] + H+ [cytosol] + Phosphate [cytosol]
   Genes: W293_S158_k141_73_158

17. Transport of (r)-3-hydroxybutanoate [extraorganism-cytosol](passive) (BHBtpp)
   (R)-3-Hydroxybutanoate [periplasm] + H+ [periplasm] → (R)-3-Hydroxybutanoate [cytosol] + H+ [cytosol]
   Genes: W293_S158_k141_73_15

18. R 3 Hydroxy acid transport diffusion C40   periplasm (RHA40tpp)
   (R)-3-Hydroxybutanoate [periplasm] ⇌ (R)-3-Hydroxybutanoate [cytosol]

19. Cellobiose transport via PEPPyr PTS (CELBpts)
   Cellobiose [extracellular space] + Phosphoenolpyruvate [cytosol] → 6-Phospho-beta-D-glucosyl-(1,4)-D-glucose [cytosol] + Pyruvate [cytosol]
   Genes: W293_S158_k141_64_56 or W293_S158_k141_64_65 or (W293_S158_k141_64_58 and W293_S158_k141_64_59 and W293_S158_k141_69_32)

20. L-Cysteinylglycine (Cys-Gly) transport via ABC system (periplasm) (CGLYabcpp)
   ATP [cytosol] + Cys Gly [periplasm] + H2O [cytosol] → ADP [cytosol] + Cys Gly [cytosol] + H+ [cytosol] + Phosphate [cytosol]
   Genes: W293_S158_k141_55_377 or W293_S158_k141_9_19 or (W293_S158_k141_55_378 and W293_S158_k141_9_19)

21. Choline transport via ABC system (periplasm) (CHLabcpp)
   ATP [cytosol] + Choline [periplasm] + H2O [cytosol] → ADP [cytosol] + Choline [cytosol] + H+ [cytosol] + Phosphate [cytosol]
   Genes: W293_S158_k141_64_20 or W293_S158_k141_9_55

22. CO2 transporter via diffusion (periplasm) (CO2tpp)
   CO2 [periplasm] ⇌ CO2 [cytosol]
   Genes: none (spontaneous)

23. Creatine transport via proton symport  reversible  periplasm (CREATtpp)
   Creatine cytosol [periplasm] + H+ [periplasm] → Creatine cytosol [cytosol] + H+ [cytosol]

24. L-cysteine uptake via ABC system (periplasm) (CYSabcpp), EC 3.6.3.21
   ATP [cytosol] + L-Cysteine [periplasm] + H2O [cytosol] → ADP [cytosol] + L-Cysteine [cytosol] + H+ [cytosol] + Phosphate [cytosol]
   Genes: W293_S158_k141_74_100 or (W293_S158_k141_74_100 and W293_S158_k141_74_102)

25. Co transport via diffusion (periplasm to cytosol) (Cotpp)
   Carbon monoxide [periplasm] ⇌ Carbon monoxide [cytosol]
   Genes: none (spontaneous)

26. D-alanine transport via ABC peptide transporter (DALAabcpp)
   D-Alanine [periplasm] + ATP [cytosol] + H2O [cytosol] → ADP [cytosol] + D-Alanine [cytosol] + H+ [cytosol] + Phosphate [cytosol]

27. M-diaminopimelic acid ABC transport (periplasm) (DAPabcpp)
   Meso-2,6-Diaminoheptanedioate [periplasm] + ATP [cytosol] + H2O [cytosol] → Meso-2,6-Diaminoheptanedioate [cytosol] + ADP [cytosol] + H+ [cytosol] + Phosphate [cytosol]
   Genes: W293_S158_k141_74_102

28. FAD transporter, periplasm (FADt)
   Flavin adenine dinucleotide oxidized [cytosol] → Flavin adenine dinucleotide oxidized [periplasm]
   Genes: W293_S158_k141_64_23

29. Sn-glycerol-3-phosphoethanolamine transport via ABC system (periplasm) (G3PEabcpp)
   ATP [cytosol] + Sn-Glycero-3-phosphoethanolamine [periplasm] + H2O [cytosol] → ADP [cytosol] + Sn-Glycero-3-phosphoethanolamine [cytosol] + H+ [cytosol] + Phosphate [cytosol]

30. Sn-glycerol-3-phosphoglycerol transport via ABC system (periplasm) (G3PGabcpp)
   ATP [cytosol] + Glycerophosphoglycerol [periplasm] + H2O [cytosol] → ADP [cytosol] + Glycerophosphoglycerol [cytosol] + H+ [cytosol] + Phosphate [cytosol]

31. L-glutamate transport via ABC system (periplasm) (GLUabcpp), EC 3.6.3.21
   ATP [cytosol] + L-Glutamate [periplasm] + H2O [cytosol] → ADP [cytosol] + L-Glutamate [cytosol] + H+ [cytosol] + Phosphate [cytosol]
   Genes: W293_S158_k141_73_158

32. Glycine betaine transport via ABC system (periplasm) (GLYBabcpp)
   ATP [cytosol] + Glycine betaine [periplasm] + H2O [cytosol] → ADP [cytosol] + Glycine betaine [cytosol] + H+ [cytosol] + Phosphate [cytosol]
   Genes: W293_S158_k141_64_20 or W293_S158_k141_9_55

33. Glycine transport via facillitated diffusion (GLYtpp)
   Glycine [cytosol] ⇌ Glycine [periplasm]

34. Guanine transport in via proton symport (periplasm) (GUAt2pp)
   Guanine [periplasm] + H+ [periplasm] → Guanine [cytosol] + H+ [cytosol]
   Genes: W293_S158_k141_55_410

35. Guanine transport via diffusion (periplasm) (GUAtpp)
   Guanine [periplasm] ⇌ Guanine [cytosol]

36. H2O transport via diffusion (periplasm) (H2Otpp)
   H2O [periplasm] ⇌ H2O [cytosol]
   Genes: none (spontaneous)

37. Hypoxanthine transport in via proton symport (periplasm) (HXANt2pp)
   H+ [periplasm] + Hypoxanthine [periplasm] → H+ [cytosol] + Hypoxanthine [cytosol]
   Genes: W293_S158_k141_55_410

38. L-leucine transport via ABC system (periplasm) (LEUabcpp)
   ATP [cytosol] + H2O [cytosol] + L-Leucine [periplasm] → ADP [cytosol] + H+ [cytosol] + L-Leucine [cytosol] + Phosphate [cytosol]
   Genes: W293_S158_k141_73_158

39. L-leucine reversible transport via proton symport (periplasm) (LEUt2rpp)
   H+ [periplasm] + L-Leucine [periplasm] → H+ [cytosol] + L-Leucine [cytosol]
   Genes: W293_S158_k141_55_408 or W293_S158_k141_81_220

40. Malate transport via proton symport (2 H) (periplasm) (MALt2_2pp)
   2 H+ [periplasm] + L-Malate [periplasm] → 2 H+ [cytosol] + L-Malate [cytosol]
   Genes: W293_S158_k141_74_96

41. 2-O-alpha-mannosyl-D-glycerate transport via PEP:Pyr PTS (periplasm) (MANGLYCptspp)
   2(alpha-D-Mannosyl)-D-glycerate [periplasm] + Phosphoenolpyruvate [cytosol] → 2(alpha-D-Mannosyl-6-phosphate)-D-glycerate [cytosol] + Pyruvate [cytosol]
   Genes: W293_S158_k141_82_191

42. L-methionine transport via ABC system (periplasm) (METabcpp)
   ATP [cytosol] + H2O [cytosol] + L-Methionine [periplasm] → ADP [cytosol] + H+ [cytosol] + L-Methionine [cytosol] + Phosphate [cytosol]
   Genes: W293_S158_k141_59_88 or W293_S158_k141_73_158 or W293_S158_k141_73_182

43. Nickel transport out via antiport (periplasm) (NI2t4pp)
   H+ [periplasm] + Potassium [periplasm] + Nickel [cytosol] → H+ [cytosol] + Potassium [cytosol] + Nickel [periplasm]
   Genes: W293_S158_k141_55_106

44. Phosphatidate transport via ABC system (n-C12:0, periplasm) (PA120abcpp)
   ATP [cytosol] + H2O [cytosol] + 1,2-didodecanoyl-sn-glycerol 3-phosphate [cytosol] → ADP [cytosol] + H+ [cytosol] + 1,2-didodecanoyl-sn-glycerol 3-phosphate [periplasm] + Phosphate [cytosol]
   Genes: W293_S158_k141_81_377

45. Phosphatidate transport via ABC system (n-C14:1, periplasm) (PA141abcpp)
   ATP [cytosol] + H2O [cytosol] + 1,2-ditetradec-7-enoyl-sn-glycerol 3-phosphate [cytosol] → ADP [cytosol] + H+ [cytosol] + 1,2-ditetradec-7-enoyl-sn-glycerol 3-phosphate [periplasm] + Phosphate [cytosol]
   Genes: W293_S158_k141_81_377

46. Phosphatidylethanolamine transport via ABC system (n-C12:0, periplasm) (PE120abcpp)
   ATP [cytosol] + H2O [cytosol] + Phosphatidylethanolamine (didodecanoyl, n-C12:0) [cytosol] → ADP [cytosol] + H+ [cytosol] + Phosphatidylethanolamine (didodecanoyl, n-C12:0) [periplasm] + Phosphate [cytosol]
   Genes: W293_S158_k141_81_377

47. Phosphatidylglycerol transport via ABC system (n-C12:0, periplasm) (PG120abcpp)
   ATP [cytosol] + H2O [cytosol] + Phosphatidylglycerol (didodecanoyl, n-C12:0) [cytosol] → ADP [cytosol] + H+ [cytosol] + Phosphatidylglycerol (didodecanoyl, n-C12:0) [periplasm] + Phosphate [cytosol]
   Genes: W293_S158_k141_81_377

48. Phosphatidylglycerol transport via ABC system (n-C14:0, periplasm) (PG140abcpp)
   ATP [cytosol] + H2O [cytosol] + Phosphatidylglycerol (ditetradecanoyl, n-C14:0) [cytosol] → ADP [cytosol] + H+ [cytosol] + Phosphatidylglycerol (ditetradecanoyl, n-C14:0) [periplasm] + Phosphate [cytosol]
   Genes: W293_S158_k141_81_377

49. Phosphatidylglycerol transport via ABC system (n-C14:1, periplasm) (PG141abcpp)
   ATP [cytosol] + H2O [cytosol] + Phosphatidylglycerol (ditetradec-7-enoyl, n-C14:1) [cytosol] → ADP [cytosol] + H+ [cytosol] + Phosphatidylglycerol (ditetradec-7-enoyl, n-C14:1) [periplasm] + Phosphate [cytosol]
   Genes: W293_S158_k141_81_377

50. Phosphatidylglycerol transport via ABC system (n-C16:0, periplasm) (PG160abcpp)
   ATP [cytosol] + H2O [cytosol] + Phosphatidylglycerol (dihexadecanoyl, n-C16:0) [cytosol] → ADP [cytosol] + H+ [cytosol] + Phosphatidylglycerol (dihexadecanoyl, n-C16:0) [periplasm] + Phosphate [cytosol]
   Genes: W293_S158_k141_81_377

51. Phosphatidylglycerol transport via ABC system (n-C16:1, periplasm) (PG161abcpp)
   ATP [cytosol] + H2O [cytosol] + Phosphatidylglycerol (dihexadec-9-enoyl, n-C16:1) [cytosol] → ADP [cytosol] + H+ [cytosol] + Phosphatidylglycerol (dihexadec-9-enoyl, n-C16:1) [periplasm] + Phosphate [cytosol]
   Genes: W293_S158_k141_81_377

52. Phosphatidylglycerol transport via ABC system (n-C18:0, periplasm) (PG180abcpp)
   ATP [cytosol] + H2O [cytosol] + Phosphatidylglycerol (dioctadecanoyl, n-C18:0) [cytosol] → ADP [cytosol] + H+ [cytosol] + Phosphatidylglycerol (dioctadecanoyl, n-C18:0) [periplasm] + Phosphate [cytosol]
   Genes: W293_S158_k141_81_377

53. Phosphatidylglycerol transport via ABC system (n-C18:1, periplasm) (PG181abcpp)
   ATP [cytosol] + H2O [cytosol] + Phosphatidylglycerol (dioctadec-11-enoyl, n-C18:1) [cytosol] → ADP [cytosol] + H+ [cytosol] + Phosphatidylglycerol (dioctadec-11-enoyl, n-C18:1) [periplasm] + Phosphate [cytosol]
   Genes: W293_S158_k141_81_377

54. Phosphate transport in via three Na+ symporter (periplasm) (PIt7ipp)
   3 Sodium [periplasm] + Phosphate [periplasm] → 3 Sodium [cytosol] + Phosphate [cytosol]

55. Putrescine transport via ABC system (periplasm) (PTRCabcpp), EC 3.6.3.31
   ATP [cytosol] + H2O [cytosol] + Putrescine [periplasm] → ADP [cytosol] + H+ [cytosol] + Phosphate [cytosol] + Putrescine [cytosol]
   Genes: W293_S158_k141_76_122

56. R 3 Hydroxy acid transport diffusion C100   periplasm (RHA100tpp)
   3 hydroxydecanoic acid [periplasm] ⇌ 3 hydroxydecanoic acid [cytosol]

57. R 3 Hydroxy acid transport diffusion C101   periplasm (RHA101tpp)
   3 Hydroxy 4Z decenic acid [periplasm] ⇌ 3 Hydroxy 4Z decenic acid [cytosol]

58. Sulfite transport via ABC system (periplasm) (SO3abcpp)
   ATP [cytosol] + H2O [cytosol] + Sulfite [periplasm] → ADP [cytosol] + H+ [cytosol] + Phosphate [cytosol] + Sulfite [cytosol]
   Genes: W293_S158_k141_64_20 or W293_S158_k141_81_414

59. Succinate transport via proton symport (2 H) (periplasm) (SUCCt2_2pp)
   2 H+ [periplasm] + Succinate [periplasm] → 2 H+ [cytosol] + Succinate [cytosol]
   Genes: W293_S158_k141_74_96

60. Chromate transport via ABC system (periplasm) (CRO4abcpp)
   ATP [cytosol] + Chromate [periplasm] + H2O [cytosol] → ADP [cytosol] + Chromate [cytosol] + H+ [cytosol] + Phosphate [cytosol]
   Genes: W293_S158_k141_64_20 or W293_S158_k141_81_414

61. Chromate transport out via proton antiport (cytoplasm to periplasm) (CRO4t3pp)
   Chromate [cytosol] + H+ [periplasm] → Chromate [periplasm] + H+ [cytosol]

62. Glutathione export via ABC system (cytoplasm to periplasm) (GTHRDabc2pp)
   ATP [cytosol] + Reduced glutathione [cytosol] + H2O [cytosol] → ADP [cytosol] + Reduced glutathione [periplasm] + H+ [cytosol] + Phosphate [cytosol]

63. Reduced glutathione via ABC system (periplasm) (GTHRDabcpp)
   ATP [cytosol] + Reduced glutathione [periplasm] + H2O [cytosol] → ADP [cytosol] + Reduced glutathione [cytosol] + H+ [cytosol] + Phosphate [cytosol]
   Genes: W293_S158_k141_55_378 or (W293_S158_k141_55_378 and W293_S158_k141_9_19)

64. L-isoleucine transport via ABC system (periplasm) (ILEabcpp)
   ATP [cytosol] + H2O [cytosol] + L-Isoleucine [periplasm] → ADP [cytosol] + H+ [cytosol] + L-Isoleucine [cytosol] + Phosphate [cytosol]
   Genes: W293_S158_k141_73_158

65. L-isoleucine transport out via proton antiport (periplasm) (ILEt3pp)
   H+ [periplasm] + L-Isoleucine [cytosol] → H+ [cytosol] + L-Isoleucine [periplasm]

66. L-valine transport via ABC system (periplasm) (VALabcpp)
   ATP [cytosol] + H2O [cytosol] + L-Valine [periplasm] → ADP [cytosol] + H+ [cytosol] + Phosphate [cytosol] + L-Valine [cytosol]
   Genes: W293_S158_k141_73_158

67. L-valine transport out via proton antiport (periplasm) (VALt3pp)
   H+ [periplasm] + L-Valine [cytosol] → H+ [cytosol] + L-Valine [periplasm]